SRR9220644.asm1 (Gibbons-Lab/2021_microbiome_course_data): Fatty Acid Metabolism
Organism: an organism or community that the file does not name
14 reactions and 4 genes.
The model file names no subsystems; reactions are grouped by the subsystem or pathway that their identifiers have in BiGG, VMH, KEGG or MetaCyc, so a group may be only a fragment of its pathway.

- ATP + Coenzyme A + Tetradecenoate (n-C14:1) → AMP + Diphosphate + Tetradecenoyl-CoA (n-C14:1CoA) in the cytosol. Fatty acid  CoA ligase  tetradecenoate (EC 6.2.1.3), encoded by k141_8_5. MetaNetX MNXR99148.
- ATP + Coenzyme A + Hexanoate (n-C6:0) → AMP + Hexanoyl-CoA (n-C6:0CoA) + Diphosphate in the cytosol. Fatty acid  CoA ligase  hexanoate, no gene assigned.
- H+ + Malonyl CoA → Acetyl-CoA + CO2 in the cytosol. Malonyl-CoA Decarboxylase cytoplasmic (EC 4.1.1.9), encoded by k141_45_34. Rhea 18781, 18782; KEGG R00233; MetaNetX MNXR101412.
- Acetyl-CoA + 8 H+ + 3 Malonyl CoA + 6 Nicotinamide adenine dinucleotide phosphate - reduced → 3 CO2 + 4 Coenzyme A + 2 H2O + 6 Nicotinamide adenine dinucleotide phosphate + Octanoate (n-C8:0) in the cytosol. Fatty acid synthase  n C80   lumped reaction (EC 2.3.1.85), encoded by k141_111_15. MetaNetX MNXR99416.
- 3 H+ + Malonyl CoA + 2 Nicotinamide adenine dinucleotide phosphate - reduced + Octanoate (n-C8:0) → CO2 + Coenzyme A + Decanoate (n-C10:0) + H2O + 2 Nicotinamide adenine dinucleotide phosphate in the cytosol. Fatty acid synthase  n C100 (EC 2.3.1.85), encoded by k141_111_15. MetaNetX MNXR99382.
- Decanoate (n-C10:0) + 3 H+ + Malonyl CoA + 2 Nicotinamide adenine dinucleotide phosphate - reduced → CO2 + Coenzyme A + Dodecanoate (n-C12:0) + H2O + 2 Nicotinamide adenine dinucleotide phosphate in the cytosol. Fatty acid synthase  n C120 (EC 2.3.1.85), encoded by k141_111_15. MetaNetX MNXR99386.
- Dodecanoate (n-C12:0) + 3 H+ + Malonyl CoA + 2 Nicotinamide adenine dinucleotide phosphate - reduced → CO2 + Coenzyme A + H2O + 2 Nicotinamide adenine dinucleotide phosphate + Tetradecanoate (n-C14:0) in the cytosol. Fatty acid synthase  n C140 (EC 2.3.1.85), encoded by k141_104_23 or k141_111_15. MetaNetX MNXR99390.
- 3 H+ + Malonyl CoA + 2 Nicotinamide adenine dinucleotide phosphate - reduced + Tetradecanoate (n-C14:0) → CO2 + Coenzyme A + H2O + Hexadecanoate (n-C16:0) + 2 Nicotinamide adenine dinucleotide phosphate in the cytosol. Fatty acid synthase  n C160 (EC 2.3.1.85), encoded by k141_111_15. MetaNetX MNXR99396.
- 3 H+ + Hexadecanoate (n-C16:0) + Malonyl CoA + 2 Nicotinamide adenine dinucleotide phosphate - reduced → CO2 + Coenzyme A + H2O + 2 Nicotinamide adenine dinucleotide phosphate + Octadecanoate (n-C18:0) in the cytosol. Fatty acid synthase  n C180 (EC 2.3.1.85), encoded by k141_111_15. MetaNetX MNXR99402.
- ATP + 9 Coenzyme A + 8 Flavin adenine dinucleotide oxidized + 8 H2O + 8 Nicotinamide adenine dinucleotide + Octadecanoate (n-C18:0) → 9 Acetyl-CoA + AMP + 8 Flavin adenine dinucleotide reduced + 8 H+ + 8 Nicotinamide adenine dinucleotide - reduced + Diphosphate in the cytosol. Fatty acid oxidation (octadecanoate), no gene assigned. MetaNetX MNXR99259.
- 4 H+ + Hexadecanoate (n-C16:0) + Malonyl CoA + 3 Nicotinamide adenine dinucleotide phosphate - reduced + O2 → CO2 + Coenzyme A + 3 H2O + 3 Nicotinamide adenine dinucleotide phosphate + Octadecenoate (n-C18:1) in the cytosol. Fatty acid synthase  n C181, encoded by k141_111_15. MetaNetX MNXR99406.
- 4 H+ + Malonyl CoA + 3 Nicotinamide adenine dinucleotide phosphate - reduced + O2 + Tetradecanoate (n-C14:0) → CO2 + Coenzyme A + 3 H2O + Hexadecenoate (n-C16:1) + 3 Nicotinamide adenine dinucleotide phosphate in the cytosol. Fatty acid synthase  n C161, encoded by k141_111_15. MetaNetX MNXR99400.
- ATP + 8 Coenzyme A + 6 Flavin adenine dinucleotide oxidized + 7 H2O + Hexadecenoate (n-C16:1) + 7 Nicotinamide adenine dinucleotide → 8 Acetyl-CoA + AMP + 6 Flavin adenine dinucleotide reduced + 7 H+ + 7 Nicotinamide adenine dinucleotide - reduced + Diphosphate in the cytosol. FAO11, no gene assigned. MetaNetX MNXR99247.
- ATP + Coenzyme A + Dodecanoate (n-C12:0) → AMP + Dodecanoyl-CoA (n-C12:0CoA) + Diphosphate in the cytosol. Long-Chain-Fatty-Acid Coenzyme A Ligase, encoded by k141_8_5.

Genes: k141_8_5, k141_111_15, k141_104_23, k141_45_34